Organism: Mus musculus
Category: Metabolic
Propagated by homology from PW018773

Description
A triglyceride (TG, triacylglycerol, TAG, or triacylglyceride) is an ester derived from glycerol and three fatty acids. Triglycerides are the main constituents of body fat in humans and other animals, as well as vegetable fat. They are also present in the blood to enable the bidirectional transference of adipose fat and blood glucose from the liver, and are a major component of human skin oils (Wikipedia). De novo biosynthesis of triglycerides is also known as the phosphatidic acid pathway, and it is mainly associated with the liver and adipose tissue. All membrane-localized enzymes are coloured dark green in the image. First, dihydroxyacetone phosphate (or glycerone phosphate) from glycolysis is used by the cytosolic enzyme glycerol-3-phosphate dehydrogenase [NAD(+)] to synthesize sn-glycerol 3-phosphate. Second, the mitochondrial outer membrane enzyme glycerol-3-phosphate acyltransferase esterifies an acyl-group to the sn-1 position of sn-glycerol 3-phosphate to form 1-acyl-sn-glycerol 3-phosphate (lysophosphatidic acid or LPA). The next three steps are localized to the endoplasmic reticulum membrane. The enzyme 1-acyl-sn-glycerol-3-phosphate acyltransferase converts LPA into phosphatidic acid (1,2-diacyl-sn-glycerol 3-phosphate) by esterifying an acyl-group to the sn-2 position of the glycerol backbone. Next, magnesium-dependent phosphatidate phosphatase catalyzes the conversion of phosphatidic acid into diacylglycerol. Last, the enzyme diacylglycerol O-acyltransferase synthesizes triacylglycerol from diacylglycerol and a fatty acyl-CoA.

Reactions and transport
1. NADH + Dihydroxyacetone phosphate + Hydrogen Ion => NAD + Glycerol 3-phosphate; catalysed by Glycerol-3-phosphate dehydrogenase [NAD(+)], cytoplasmic (Gpd1)
2. Palmityl-CoA + Glycerol 3-phosphate => Coenzyme A + LPA(16:0/0:0); catalysed by Glycerol-3-phosphate acyltransferase 1, mitochondrial (Gpam)
3. Transport: LPA(16:0/0:0) [Mitochondrial Outer Membrane] => LPA(16:0/0:0) [Endoplasmic Reticulum Membrane]
4. LPA(16:0/0:0) + Meadoyl-CoA => Coenzyme A + PA(16:0/20:3(5Z,8Z,11Z)); catalysed by 1-acyl-sn-glycerol-3-phosphate acyltransferase beta (Agpat2)
5. Water + PA(16:0/20:3(5Z,8Z,11Z)) => DG(16:0/20:3(5Z,8Z,11Z)/0:0) + Phosphate; catalysed by Phosphatidate phosphatase LPIN1 (Lpin1)
6. Clupanodonoyl-CoA + DG(16:0/20:3(5Z,8Z,11Z)/0:0) => Coenzyme A + TG(16:0/20:3(5Z,8Z,11Z)/22:5(7Z,10Z,13Z,16Z,19Z)); catalysed by Diacylglycerol O-acyltransferase 1 (Dgat1)

Linked pathways
Glycolysis via Dihydroxyacetone phosphate

Proteins
Diacylglycerol O-acyltransferase 1 (Dgat1, Q9Z2A7); Glycerol-3-phosphate acyltransferase 1, mitochondrial (Gpam, Q61586); Phosphatidate phosphatase LPIN1 (Lpin1, Q91ZP3); 1-acyl-sn-glycerol-3-phosphate acyltransferase beta (Agpat2, Q8K3K7); Glycerol-3-phosphate dehydrogenase [NAD(+)], cytoplasmic (Gpd1, P13707)

Metabolites
Clupanodonoyl-CoA; Coenzyme A; DG(16:0/20:3(5Z,8Z,11Z)/0:0); Dihydroxyacetone phosphate; Glycerol 3-phosphate; Hydrogen Ion; LPA(16:0/0:0); Meadoyl-CoA; NAD; NADH; PA(16:0/20:3(5Z,8Z,11Z)); Palmityl-CoA; Phosphate; TG(16:0/20:3(5Z,8Z,11Z)/22:5(7Z,10Z,13Z,16Z,19Z)); Water

References
PMID 8944226

Pathway: De Novo Triacylglycerol Biosynthesis TG(16:0/20:3(5Z,8Z,11Z)/22:5(7Z,10Z,13Z,16Z,19Z)) (SMP0065377, PW066387)